Monoterpenoid biosynthesis in Lactobacillus iners DSM 13335
Subsystem of 525328.13 (emmamglass/bacterialvaginosis_interactions), a genome-scale metabolic model of Lactobacillus iners DSM 13335. It holds 3 reactions and 1 gene.
The model file names no subsystems; reactions are grouped by the subsystem or pathway that their identifiers have in BiGG, VMH, KEGG or MetaCyc, so a group may be only a fragment of its pathway.

reaction | equation | compartment | EC | gene rule | PMID
(-)-Limonene,NADPH:oxygen oxidoreductase (6-hydroxylating) | Limonene + NADPH + O2 + H+ => (-)-trans-Carveol + H2O + NADP | cytosol | 1.14.13.48 | ag:AAC25032 | -
Carveol Dehydrogenase | NADP + (-)-trans-Carveol <=> Carvol + NADPH + H+ | cytosol | 1.1.1.243 | ag:AAC25032 | -
(-)-Limonene,NADPH:oxygen oxidoreductase (7-hydroxylating) | NADPH + O2 + H+ + Limonene => Perillyl alcohol + H2O + NADP | cytosol | 1.14.13.49 | ag:AAC25032 | -